Bacteroides sp. 3_1_33FAA (cgj-tang/MAMBO_MCMC_run): Transport, extracellular
Organism: Bacteroides sp.
61 reactions and 42 genes.
The model file names no subsystems; reactions are grouped by the subsystem or pathway that their identifiers have in BiGG, VMH, KEGG or MetaCyc, so a group may be only a fragment of its pathway.

1. 4-Hydroxybenzoate transport via proton symport
   4-hydroxybenzoate [extracellular] + H+ [extracellular] <-> 4-hydroxybenzoate [cytosol] + H+ [cytosol]

2. acgam[c] transport via proton symport
   N-acetyl-D-glucosamine [extracellular] + H+ [extracellular] <-> N-acetyl-D-glucosamine [cytosol] + H+ [cytosol]

3. acetate transporter
   acetate [extracellular] <-> acetate [cytosol]

4. adenosine transport CNT3
   Adenosine [extracellular] + H+ [extracellular] <-> Adenosine [cytosol] + H+ [cytosol]
   Genes: 0000000.0.peg.3759 [g61]

5. L-alanine reversible transport via proton symport
   L-alanine [extracellular] + H+ [extracellular] <-> L-alanine [cytosol] + H+ [cytosol]

6. L-arganine reversible transport via proton symport
   L-argininium(1+) [extracellular] + H+ [extracellular] <-> L-argininium(1+) [cytosol] + H+ [cytosol]

7. Biotin transport via ABC system
   ATP [cytosol] + Biotin [extracellular] + H2O [cytosol] -> ADP [cytosol] + Biotin [cytosol] + H+ [cytosol] + phosphate [cytosol]

8. Cob(1)alamin transport via ABC system, EC 3.6.3.33
   ATP [cytosol] + Cob(I)alamin [extracellular] + H2O [cytosol] -> ADP [cytosol] + Cob(I)alamin [cytosol] + H+ [cytosol] + phosphate [cytosol]
   Genes: 0000000.0.peg.1044 [g169] and 0000000.0.peg.1047 [g63] and 0000000.0.peg.1048 [g64] and 0000000.0.peg.4298 [g65] and 0000000.0.peg.4299 [g66] and 0000000.0.peg.4312 [g67]

9. Chitobiose transport via ABC system
   ATP [cytosol] + N,N-diacetylchitobiose [extracellular] + H2O [cytosol] -> ADP [cytosol] + N,N-diacetylchitobiose [cytosol] + H+ [cytosol] + phosphate [cytosol]

10. CO2 transporter via diffusion
   CO2 [extracellular] <-> CO2 [cytosol]

11. cytidine transport in via proton symport, reversible
   Cytidine [extracellular] + H+ [extracellular] <-> Cytidine [cytosol] + H+ [cytosol]
   Genes: 0000000.0.peg.3759 [g61]

12. deoxyadenosine transport in via proton symport reversible
   2-deoxyadenosine [extracellular] + H+ [extracellular] <-> 2-deoxyadenosine [cytosol] + H+ [cytosol]
   Genes: 0000000.0.peg.3759 [g61]

13. deoxycytidine transport in via proton symport reversible
   Deoxycytidine [extracellular] + H+ [extracellular] <-> Deoxycytidine [cytosol] + H+ [cytosol]
   Genes: 0000000.0.peg.3759 [g61]

14. Fatty acid (dodecanoate) transport via facilitated irreversible diffusion
   laurate [extracellular] <-> laurate [cytosol]

15. deoxyguanosine transport in via proton symport
   Deoxyguanosine [extracellular] + H+ [extracellular] -> Deoxyguanosine [cytosol] + H+ [cytosol]
   Genes: 0000000.0.peg.3759 [g61]

16. deoxyinosine transport in via proton symport
   Deoxyinosine [extracellular] + H+ [extracellular] -> Deoxyinosine [cytosol] + H+ [cytosol]
   Genes: 0000000.0.peg.3759 [g61]

17. Deoxyribose transport via ABC system
   ATP [cytosol] + 2-deoxy-D-ribose [extracellular] + H2O [cytosol] -> ADP [cytosol] + 2-deoxy-D-ribose [cytosol] + H+ [cytosol] + phosphate [cytosol]
   Genes: 0000000.0.peg.3043 [g251]

18. deoxyuridine transport in via proton symport
   Deoxyuridine [extracellular] + H+ [extracellular] -> Deoxyuridine [cytosol] + H+ [cytosol]
   Genes: 0000000.0.peg.3759 [g61]

19. D-lactate transport via proton symport
   H+ [extracellular] + (R)-lactate [extracellular] <-> H+ [cytosol] + (R)-lactate [cytosol]

20. formate transport via diffusion
   Formate [extracellular] <-> Formate [cytosol]

21. D-galactose transport  via proton symport, EC 2.4.1.92
   D-Galactose [extracellular] + 2 H+ [extracellular] <-> D-Galactose [cytosol] + 2 H+ [cytosol]
   Genes: 0000000.0.peg.2330 [g125]

22. Glycoaldehydye reversible transport
   glycolaldehyde [extracellular] <-> glycolaldehyde [cytosol]

23. hydrolysis of Glycylleucine in the small intestine for cellular uptake, EC 3.4.11.2
   Glycylleucine + H2O <-> Glycine + L-leucine  (cytosol)
   Genes: 0000000.0.peg.1292 [g96] or 0000000.0.peg.1292 [g96] or 0000000.0.peg.1787 [g97] or 0000000.0.peg.2298 [g98] or 0000000.0.peg.2808 [g99] or 0000000.0.peg.3987 [g100] or 0000000.0.peg.746 [g101]

24. hydrolysis of Prolylglycine in the small intestine for cellular uptake, EC 3.4.13.18
   Glycylproline + H2O <-> Glycine + L-proline  (cytosol)
   Genes: 0000000.0.peg.1292 [g96] or 0000000.0.peg.1292 [g96] or 0000000.0.peg.1787 [g97] or 0000000.0.peg.2298 [g98] or 0000000.0.peg.2808 [g99] or 0000000.0.peg.3987 [g100] or 0000000.0.peg.746 [g101]

25. guanosine transport in via proton symport reversible
   Guanosine [extracellular] + H+ [extracellular] <-> Guanosine [cytosol] + H+ [cytosol]
   Genes: 0000000.0.peg.3759 [g61]

26. H2O transport via diffusion
   H2O [extracellular] <-> H2O [cytosol]

27. fatty acid transport via diffusion
   Hexadecanoate (n-C16:0) [extracellular] <-> Hexadecanoate (n-C16:0) [cytosol]

28. Mercury (Hg+2) ABC transporter
   ATP [cytosol] + H2O [cytosol] + Hg2+ [cytosol] -> ADP [cytosol] + H+ [cytosol] + Hg2+ [extracellular] + phosphate [cytosol]
   Genes: 0000000.0.peg.18 [g173] or 0000000.0.peg.645 [g174]

29. Isobutyrate transport via proton symport
   H+ [extracellular] + Isobutyrate, 2-Methylpropanoate [extracellular] <-> H+ [cytosol] + Isobutyrate, 2-Methylpropanoate [cytosol]

30. Isocaproate transport via proton symport
   H+ [extracellular] + Isocaproate [extracellular] <-> H+ [cytosol] + Isocaproate [cytosol]

31. Isovalerate transport via proton symport
   H+ [extracellular] + Isovalerate, 3-Methylbutanoate [extracellular] <-> H+ [cytosol] + Isovalerate, 3-Methylbutanoate [cytosol]

32. L-lactate reversible transport via proton symport
   H+ [extracellular] + (S)-lactate [extracellular] <-> H+ [cytosol] + (S)-lactate [cytosol]
   Genes: 0000000.0.peg.309 [g446]

33. L-methionyl-L-alanine transport via ABC system
   ATP [cytosol] + H2O [cytosol] + L-methionyl-L-alanine [extracellular] -> ADP [cytosol] + H+ [cytosol] + L-methionyl-L-alanine [cytosol] + phosphate [cytosol]

34. L-methionine reversible transport via proton symport
   H+ [extracellular] + L-methionine [extracellular] <-> H+ [cytosol] + L-methionine [cytosol]

35. Nicotinic acid transport by proton symport reversible
   H+ [cytosol] + Nicotinate [cytosol] <-> H+ [extracellular] + Nicotinate [extracellular]

36. sodium proton antiporter (H:NA is 1:1)
   H+ [extracellular] + Sodium [cytosol] <-> H+ [cytosol] + Sodium [extracellular]
   Genes: 0000000.0.peg.1307 [g503] or 0000000.0.peg.1307 [g503] or 0000000.0.peg.1463 [g504]

37. NH4tb, EC 3.2.1.18
   Ammonium [extracellular] <-> Ammonium [cytosol]

38. o2 transport (diffusion), EC 3.1.3.5
   O2 [extracellular] <-> O2 [cytosol]

39. fatty acid transport via diffusion
   octadecanoate (n-C18:0) [extracellular] <-> octadecanoate (n-C18:0) [cytosol]

40. Lead (Pb+2) ABC transporter
   ATP [cytosol] + H2O [cytosol] + Lead [cytosol] -> ADP [cytosol] + H+ [cytosol] + Lead [extracellular] + phosphate [cytosol]
   Genes: 0000000.0.peg.18 [g173] or 0000000.0.peg.645 [g174]

41. PIt6b, EC 3.2.1.18
   H+ [extracellular] + phosphate [extracellular] <-> H+ [cytosol] + phosphate [cytosol]
   Genes: 0000000.0.peg.314 [g574] or 0000000.0.peg.3417 [g575]

42. PIt7ir
   3 Sodium [extracellular] + phosphate [extracellular] -> 3 Sodium [cytosol] + phosphate [cytosol]
   Genes: 0000000.0.peg.3353 [g576] and 0000000.0.peg.3354 [g577]

43. Propionate transport via proton symport reversible
   H+ [cytosol] + propionate [cytosol] <-> H+ [extracellular] + propionate [extracellular]

44. Diphosphate export via proton symport
   H+ [cytosol] + Diphosphate [cytosol] -> H+ [extracellular] + Diphosphate [extracellular]
   Genes: 0000000.0.peg.314 [g574] or 0000000.0.peg.3417 [g575]

45. pyridoxamine transport via diffusion, EC 4.2.3.12
   Pyridoxamine [extracellular] <-> Pyridoxamine [cytosol]
   Genes: 457391.3.peg.2182 [g272]

46. pyridoxine transport via diffusion, EC 3.4.2.1
   Pyridoxine [extracellular] <-> Pyridoxine [cytosol]
   Genes: 457391.3.peg.2182 [g272]

47. Pyridoxal transport, EC 3.4.2.1
   Pyridoxal [extracellular] <-> Pyridoxal [cytosol]
   Genes: 457391.3.peg.2182 [g272]

48. D-ribose transport out via ABC system
   ATP [cytosol] + H2O [cytosol] + D-ribose [cytosol] -> ADP [cytosol] + H+ [cytosol] + phosphate [cytosol] + D-ribose [extracellular]
   Genes: 0000000.0.peg.3043 [g251]

49. L-rhamnose transport via proton symport
   H+ [extracellular] + L-Rhamnose [extracellular] <-> H+ [cytosol] + L-Rhamnose [cytosol]
   Genes: 0000000.0.peg.2392 [g623] or 0000000.0.peg.3042 [g624]

50. stachyose transport via ABC system (import)
   ATP [cytosol] + H2O [cytosol] + Stachyose [extracellular] -> ADP [cytosol] + H+ [cytosol] + phosphate [cytosol] + Stachyose [cytosol]

51. succinate transport via proton symport
   H+ [extracellular] + Succinate [extracellular] <-> H+ [cytosol] + Succinate [cytosol]

52. thymidine transport in via proton symport reversible
   H+ [extracellular] + Thymidine [extracellular] <-> H+ [cytosol] + Thymidine [cytosol]
   Genes: 0000000.0.peg.3759 [g61]

53. tetradecanoate (transport)
   tetradecanoate (n-C14:0) [extracellular] <-> tetradecanoate (n-C14:0) [cytosol]

54. Urea transport via facilitate diffusion, EC 2.7.4.14
   Urea [extracellular] <-> Urea [cytosol]
   Genes: 0000000.0.peg.865 [g719]

55. uridine transport in via proton symport reversible
   H+ [extracellular] + Uridine [extracellular] <-> H+ [cytosol] + Uridine [cytosol]
   Genes: 0000000.0.peg.3759 [g61]

56. D-xylose reversible transport, EC 1.1.1.204
   aldehydo-D-xylose [extracellular] <-> aldehydo-D-xylose [cytosol]
   Genes: 0000000.0.peg.1650 [g726] or 0000000.0.peg.2330 [g125]

57. Major Facilitator(MFS) TCDB:2.A.18.6.3
   L-glutamate(1-) [extracellular] + Sodium [extracellular] -> L-glutamate(1-) [cytosol] + Sodium [cytosol]
   Genes: 0000000.0.peg.548 [g834] or 0000000.0.peg.918 [g350]

58. Major Facilitator(MFS) TCDB:2.A.1.14.6
   Chloride [extracellular] <-> Chloride [cytosol]
   Genes: 0000000.0.peg.1146 [g835]

59. H+/K+ gastric/non-gastric P-ATPase and ABC ATPase, EC 3.6.3.10
   ATP [cytosol] + H2O [cytosol] + potassium [extracellular] -> ADP [cytosol] + H+ [extracellular] + potassium [cytosol] + phosphate [cytosol]
   Genes: 0000000.0.peg.2817 [g376] and 0000000.0.peg.2818 [g377] and 0000000.0.peg.2819 [g378]

60. potassium transport via uniport reversible (facilitated diffusion)
   potassium [extracellular] <-> potassium [cytosol]
   Genes: 0000000.0.peg.2890 [g405] or 0000000.0.peg.4058 [g406]

61. potassium proton antiporter irreversible
   H+ [extracellular] + potassium [cytosol] -> H+ [cytosol] + potassium [extracellular]
   Genes: (0000000.0.peg.3504 [g407] and 0000000.0.peg.3505 [g408]) or 0000000.0.peg.4126 [g409] or (0000000.0.peg.667 [g410] and 0000000.0.peg.668 [g411])